One subsystem of 525283.9 (emmamglass/PATHGENN), a genome-scale metabolic model of Fusobacterium nucleatum subsp. nucleatum ATCC 23726: 3 reactions and 1 gene.
The model file names no subsystems; reactions are grouped by the subsystem or pathway that their identifiers have in BiGG, VMH, KEGG or MetaCyc, so a group may be only a fragment of its pathway.
The model names genes by KEGG entries, such as rer:RER_54220. These are probably homologs, not this organism's own genes.

- 4-Methylmuconolactone → H+ + 3-Methyl-cis,cis-muconate in the cytosol. 4-Methylmuconolactone lyase (decyclizing) (EC 5.5.1.1, 5.5.1.7), encoded by rer:RER_54220.
- 3-Methyl-cis,cis-muconate + H+ ⇌ 3-Methylmuconolactone in the cytosol. muconate cycloisomerase (EC 5.5.1.1), encoded by rer:RER_54220.
- p-Hydroxybenzaldehyde + H2O + NAD → NADH + 2 H+ + 4-Hydroxybenzoate in the cytosol. 4-hydroxybenzaldehyde:NAD+ oxidoreductase (EC 1.2.1.28, 1.2.1.64), no gene assigned.

Subsystem: Toluene degradation